Cysteine and methionine metabolism in Amycolatopsis mediterranei S699
Subsystem of Path2Models BMID000000142473, a genome-scale metabolic model of Amycolatopsis mediterranei S699. It holds 28 reactions and 32 genes.
The model assigns no subsystems; reactions are grouped by the KEGG pathway of their KEGG reaction, so a group may be only a fragment of its pathway. Arrows are two-way because the pipeline did not curate directions.

reaction | equation | compartment | EC | gene rule | PMID
L-serine hydro-lyase (adding homocysteine; L-cystathionine-forming) | H2O + L-cystathionine dizwitterion <-> homocysteine zwitterion + L-serine | intracellular | 4.2.1.22 | AMES_7985 | -
5-Methyltetrahydrofolate:L-homocysteine S-methyltransferase | L-methionine zwitterion + (6S)-5,6,7,8-tetrahydrofolate <-> homocysteine zwitterion + 5-methyltetrahydrofolate(2-) | intracellular | 2.1.1.13, 2.1.1.14 | AMES_4860 or AMES_5113 or AMES_0388 or AMES_5194 | -
L-cystathionine L-homocysteine-lyase (deaminating; pyruvate-forming) | H2O + L-cystathionine dizwitterion <-> homocysteine zwitterion + NH4(+) + pyruvate | intracellular | 4.4.1.8 | AMES_8166 | -
5-Methyltetrahydropteroyltri-L-glutamate:L-homocysteine S-methyltransferase | homocysteine zwitterion + 5-methyltetrahydropteroyltri-L-glutamate(4-) <-> tetrahydropteroyltri-L-glutamate(4-) + L-methionine zwitterion | intracellular | 2.1.1.14 | AMES_0388 or AMES_5194 or AMES_4860 or AMES_5113 | -
ATP:L-methionine S-adenosyltransferase | H2O + ATP + L-methionine zwitterion <-> diphosphate(3-) + S-adenosyl-L-methionine + phosphate | intracellular | 2.5.1.6 | AMES_2730 | -
S-adenosyl-L-methionine carboxy-lyase [(5-deoxy-5-adenosyl)(3-aminopropyl)methylsulfonium-forming] | H(+) + S-adenosyl-L-methionine <-> CO(2) + S-adenosylmethioninaminium | intracellular | 4.1.1.50 | AMES_5089 | -
S-adenosylmethioninamine:putrescine 3-aminopropyltransferase | H(+) + spermidine(3+) + 5'-S-methyl-5'-thioadenosine <-> putrescine + S-adenosylmethioninaminium | intracellular | 2.5.1.16 | AMES_5088 | -
S-adenosylmethioninamine:spermidine 3-aminopropyltransferase | H(+) + 5'-S-methyl-5'-thioadenosine + spermine(4+) <-> spermidine(3+) + S-adenosylmethioninaminium | intracellular | 2.5.1.16, 2.5.1.22 | AMES_5088 | -
S-Adenosyl-L-methionine:DNA (cytosine-5-)-methyltransferase | H(+) + a DNA 5-methylcytosine + S-adenosyl-L-homocysteine <-> DNA-Cytosines + S-adenosyl-L-methionine | intracellular | 2.1.1.37 | AMES_0355 or AMES_6063 or AMES_9089 | -
S-Adenosyl-L-methionine:L-homocysteine S-methyltransferase | H(+) + S-adenosyl-L-homocysteine + L-methionine zwitterion <-> homocysteine zwitterion + S-adenosyl-L-methionine | intracellular | 2.1.1.-, 2.1.1.10 | AMES_0388 or AMES_4860 or AMES_5113 or AMES_5194 | -
S-Adenosyl-L-homocysteine hydrolase | S-adenosyl-L-homocysteine + H2O <-> homocysteine zwitterion + adenosine | intracellular | 3.3.1.1 | AMES_5200 or AMES_7887 | -
O-acetyl-L-homoserine:hydrogen sulfide S-(3-amino-3-carboxypropyl)transferase | O-acetyl-L-homoserine zwitterion + hydrogen sulfide <-> homocysteine zwitterion + acetate | intracellular | 2.5.1.49, 4.2.99.10, 4.2.99.8 | AMES_1918 or AMES_7811 | -
O3-acetyl-L-serine:hydrogen-sulfide 2-amino-2-carboxyethyltransferase | acetate + L-cysteine zwitterion <-> O-acetyl-L-serine zwitterion + hydrogen sulfide | intracellular | 2.5.1.47, 2.5.1.49, 2.5.1.65, 4.2.99.8 | AMES_0505 or AMES_3991 or AMES_4736 or AMES_6137 or AMES_7594 or AMES_8164 | -
O3-Acetyl-L-serine acetate-lyase (adding hydrogen sulfide) | H(+) + S-sulfo-L-cysteine + acetate <-> trioxidosulfanidosulfate(1-) + O-acetyl-L-serine zwitterion | intracellular | 2.5.1.47, 2.5.1.48 | AMES_7594 | -
3-Mercaptopyruvate:cyanide sulfurtransferase | pyruvate + trioxidosulfanidosulfate(1-) <-> 3-mercaptopyruvate + HSO(3)(-) | intracellular | 2.8.1.2 | AMES_2390 or AMES_8876 | -
O-acetyl-L-homoserine acetate-lyase (L-homocysteine forming) | H(+) + thioredoxin + trioxidosulfanidosulfate(1-) + O-acetyl-L-homoserine zwitterion <-> homocysteine zwitterion + thioredoxin disulfide + acetate + HSO(3)(-) | intracellular | 2.5.1.49 | AMES_1918 or AMES_7811 | -
Trimethylaminoacetate:L-homosysteine S-methyltransferase | homocysteine zwitterion + betaine <-> N,N-dimethylglycine zwitterion + L-methionine zwitterion | intracellular | 2.1.1.5 | AMES_0388 or AMES_4860 or AMES_5113 or AMES_5194 | -
L-methionine methanethiol-lyase (deaminating;2-oxobutanoate-forming) | H2O + L-methionine zwitterion <-> NH4(+) + 2-oxobutanoate + methanethiol | intracellular | 4.4.1.11 | AMES_7621 | -
L-Cystine L-Cysteine-lyase (deaminating) | H2O + L-cystine zwitterion <-> NH4(+) + pyruvate + 3-disulfanyl-L-alanine zwitterion | intracellular | 4.4.1.1, 4.4.1.8 | AMES_8166 | -
D-cysteine sulfide-lyase (deaminating; pyruvate-forming) | H2O + D-cysteine zwitterion <-> H(+) + NH4(+) + pyruvate + hydrogen sulfide | intracellular | 4.4.1.15 | AMES_0412 | -
L-Cysteine hydrogen-sulfide-lyase (deaminating; pyruvate-forming) | H2O + L-cysteine zwitterion <-> H(+) + NH4(+) + pyruvate + hydrogen sulfide | intracellular | 4.1.99.1, 4.4.1.1, 4.4.1.8 | AMES_8166 | -
L-Serine hydro-lyase | 2-aminoacrylic acid + H2O <-> L-serine | intracellular | 4.3.1.17 | AMES_1805 | -
ATP:L-aspartate 4-phosphotransferase | ATP + L-aspartate(1-) <-> 4-phosphonato-L-aspartic acid(2-) + ADP | intracellular | 2.7.2.4 | AMES_8748 | -
L-Aspartate-4-semialdehyde:NADP+ oxidoreductase (phosphorylating) | H(+) + 4-phosphonato-L-aspartic acid(2-) + NADPH <-> L-aspartate 4-semialdehyde + NADP(+) + phosphate | intracellular | 1.2.1.11 | AMES_8747 | -
L-Homoserine:NAD+ oxidoreductase | H(+) + NADH(2-) + L-aspartate 4-semialdehyde <-> L-homoserine zwitterion + NAD(+) | intracellular | 1.1.1.3 | AMES_7678 | -
L-homoserine:NADP+ oxidoreductase | H(+) + L-aspartate 4-semialdehyde + NADPH <-> L-homoserine zwitterion + NADP(+) | intracellular | 1.1.1.3 | AMES_7678 | -
Acetyl-CoA:L-homoserine O-acetyltransferase | CoA + O-acetyl-L-homoserine zwitterion <-> acetyl-CoA(4-) + L-homoserine zwitterion | intracellular | 2.3.1.31 | AMES_7810 | -
5-Methylthio-5-deoxy-D-ribose-1-phosphate ketol-isomerase | S-methyl-5-thio-alpha-D-ribose 1-phosphate(2-) <-> S-methyl-5-thio-D-ribulose 1-phosphate(2-) | intracellular | 5.3.1.23 | AMES_6908 | -

Genes: AMES_7985, AMES_8748, AMES_8747, AMES_7678, AMES_6908, AMES_5088, AMES_5089, AMES_4860, AMES_5113, AMES_0388, AMES_5194, AMES_8166, AMES_2730, AMES_5200, AMES_7887, AMES_0355, AMES_6063, AMES_9089, AMES_7621, AMES_0505, AMES_3991, AMES_4736, AMES_6137, AMES_7594, AMES_8164, AMES_1805, AMES_0412, AMES_2390, AMES_8876, AMES_7810, AMES_1918, AMES_7811